Limosilactobacillus_vaginalis_MAG_01_testmultiplegenomes (TheMEMOLab/SalmonMicrobialGenomeAtlas_SMGA): Reactions with no subsystem
Organism: Limosilactobacillus vaginalis
15 reactions and 12 genes.

1. ATP synthase (four protons for one ATP), EC 3.6.3.14
   ADP [cytosol] + 4 H+ [extracellular space] + phosphate [cytosol] <=> ATP [cytosol] + H2O [cytosol] + 3 H+ [cytosol]
   Genes: Limosilactobacillus_vaginalis_MAG_01__testmultiplegenomes.RAST.CDS.595 or Limosilactobacillus_vaginalis_MAG_01__testmultiplegenomes.RAST.CDS.594 or (Limosilactobacillus_vaginalis_MAG_01__testmultiplegenomes.RAST.CDS.598 and Limosilactobacillus_vaginalis_MAG_01__testmultiplegenomes.RAST.CDS.597 and Limosilactobacillus_vaginalis_MAG_01__testmultiplegenomes.RAST.CDS.600 and Limosilactobacillus_vaginalis_MAG_01__testmultiplegenomes.RAST.CDS.596 and Limosilactobacillus_vaginalis_MAG_01__testmultiplegenomes.RAST.CDS.599) or Limosilactobacillus_vaginalis_MAG_01__testmultiplegenomes.RAST.CDS.593

2. cytochrome-c reductase (ubiquinol: 2 protons)
   2 Cytochrome-C-ox + Ubiquinol-8 <=> 2 Cytochrome-C-red" + 2 H+ + Ubiquinone-8  (cytosol)

3. cytochrome oxidase bd (ubiquinol-8: 2 protons)
   2 H+ [cytosol] + 0.5 O2 [cytosol] + Ubiquinol-8 [cytosol] => H2O [cytosol] + 2 H+ [extracellular space] + Ubiquinone-8 [cytosol]
   Genes: Limosilactobacillus_vaginalis_MAG_01__testmultiplegenomes.RAST.CDS.979 and Limosilactobacillus_vaginalis_MAG_01__testmultiplegenomes.RAST.CDS.978

4. formaldehyde glutathione ligase (spontaneous), EC 4.4.1.22
   formaldehyde + Reduced glutathione <=> hydroxymethylglutathione  (cytosol)

5. Fe2 NAD oxidoreductase
   2 Fe2+ + H+ + NAD+ <=> 2 Fe3+ + NADH  (cytosol)

6. bio1
   0.00280616 10-Formyltetrahydrofolate + 0.00280616 2-Demethylmenaquinone 8 + 0.00280616 5-Methyltetrahydrofolate + 0.00280616 acyl carrier protein + 0.0250106 Peptidoglycan polymer (n subunits) + 0.00280616 Adenosylcobalamin + 0.427934 L-alanine + 0.00280616 S-Adenosyl-L-methionine + 0.246697 L-arginine + 0.200831 L-asparagine + 0.200831 L-aspartate + 40.1102 ATP + 0.00280616 Biotin + 0.00280616 calcium(2+) + 0.00280616 Chloride + 0.0311453 cardiolipin (tetraoctadecanoyl, n-C18:0) + 0.00280616 CoA + 0.00280616 Co2+ + 0.0250106 core oligosaccharide lipid A + 0.0841036 CTP + 0.00280616 Cu2+ + 0.0761465 L-cysteine + 0.0189703 dATP + 0.0130741 dCTP + 0.0130741 dGTP + DNA replication + 0.0189703 dTTP + 0.00280616 FAD + 0.00280616 Fe2+ + 0.00280616 Fe3+ + 0.00280616 FMN + 0.219088 L-glutamine + 0.219088 L-glutamate + 0.50987 Glycine + 0.00280616 Reduced glutathione + 0.135407 GTP + 35.5403 H2O + 0.0792636 L-histidine + 0.241799 L-isoleucine + 0.00280616 potassium + 0.375389 L-leucine + 0.285438 L-lysine + 0.127801 L-methionine + 0.00280616 magnesium + 0.00280616 Mn2+ + 0.00280616 Menaquinone 8 + 0.00280616 NAD+ + 0.00280616 NADP+ + 0.0311453 phosphatidylethanolamine (dioctadecanoyl, n-C18:0) + 0.0311453 Phosphatidylglycerol (dioctadecanoyl, n-C18:0) + 0.154519 L-phenylalanine + 0.00280616 Protoheme + 0.184355 L-proline + Protein biosynthesis + 0.00280616 Putrescine + 0.00280616 Pyridoxal 5-phosphate + 0.00280616 Ubiquinone-8 + 0.00280616 Riboflavin + RNA transcription + 0.179456 L-serine + 0.00280616 Siroheme + 0.00280616 sulfate + 0.00280616 Spermidine + 0.00280616 5,6,7,8-Tetrahydrofolate + 0.00280616 Thiamine diphosphate + 0.211073 L-threonine + 0.0472019 L-tryptophan + 0.120677 L-tyrosine + 0.00280616 UDP-N-acetyl-alpha-D-glucosamine(2-) + 0.0250106 Undecaprenyl diphosphate + 0.0908319 UTP + 0.352233 L-valine + 0.00280616 Zinc => 0.0250106 Peptidoglycan polymer (n-1 subunits) + 40 ADP + 0.00280616 apoprotein + Produced biomass + 0.00280616 Cobinamide + 0.00280616 5,6-Dimethylbenzimidazole + 40 H+ + 39.9972 phosphate + 0.484607 Diphosphate  (cytosol)

7. enterobactin Fe(III) binding (spontaneous)
   Enterochelin + Fe3+ => Fe-enterobactin  (extracellular space)

8. hydrogenase (ubiquinone-8: 2 protons)
   Hydrogen [cytosol] + 2 H+ [cytosol] + Ubiquinone-8 [cytosol] => 2 H+ [extracellular space] + Ubiquinol-8 [cytosol]
   Genes: Limosilactobacillus_vaginalis_MAG_01__testmultiplegenomes.RAST.CDS.978

9. NADH dehydrogenase (ubiquinone-8 )
   H+ + NADH + Ubiquinone-8 => NAD+ + Ubiquinol-8  (cytosol)
   Genes: Limosilactobacillus_vaginalis_MAG_01__testmultiplegenomes.RAST.CDS.982

10. NADH dehydrogenase (demethylmenaquinone-8 & 2.8 protons), EC 1.6.5.3
   2-Demethylmenaquinone 8 [cytosol] + 3.8 H+ [cytosol] + NADH [cytosol] => 2-Demethylmenaquinol 8 [cytosol] + 2.8 H+ [extracellular space] + NAD+ [cytosol]

11. NADH dehydrogenase (demethylmenaquinone-8 & 0 protons)
   2-Demethylmenaquinone 8 + H+ + NADH => 2-Demethylmenaquinol 8 + NAD+  (cytosol)
   Genes: Limosilactobacillus_vaginalis_MAG_01__testmultiplegenomes.RAST.CDS.982

12. polyphosphate kinase
   ATP + Diphosphate => ADP + triphosphate(5-)  (cytosol)
   Genes: Limosilactobacillus_vaginalis_MAG_01__testmultiplegenomes.RAST.CDS.663

13. polyphosphate kinase
   ATP + phosphate <=> ADP + Diphosphate  (cytosol)
   Genes: Limosilactobacillus_vaginalis_MAG_01__testmultiplegenomes.RAST.CDS.663

14. cytochrome oxidase bd (menaquinol-8: 2 protons)
   2 H+ [cytosol] + Menaquinol 8 [cytosol] + 0.5 O2 [cytosol] => H2O [cytosol] + 2 H+ [extracellular space] + Menaquinone 8 [cytosol]
   Genes: Limosilactobacillus_vaginalis_MAG_01__testmultiplegenomes.RAST.CDS.979 or Limosilactobacillus_vaginalis_MAG_01__testmultiplegenomes.RAST.CDS.978

15. NADH dehydrogenase (menaquinone-8 & 0 protons)
   H+ + Menaquinone 8 + NADH => Menaquinol 8 + NAD+  (cytosol)
   Genes: Limosilactobacillus_vaginalis_MAG_01__testmultiplegenomes.RAST.CDS.982

Genes: Limosilactobacillus_vaginalis_MAG_01__testmultiplegenomes.RAST.CDS.595, Limosilactobacillus_vaginalis_MAG_01__testmultiplegenomes.RAST.CDS.594, Limosilactobacillus_vaginalis_MAG_01__testmultiplegenomes.RAST.CDS.598, Limosilactobacillus_vaginalis_MAG_01__testmultiplegenomes.RAST.CDS.597, Limosilactobacillus_vaginalis_MAG_01__testmultiplegenomes.RAST.CDS.600, Limosilactobacillus_vaginalis_MAG_01__testmultiplegenomes.RAST.CDS.596, Limosilactobacillus_vaginalis_MAG_01__testmultiplegenomes.RAST.CDS.599, Limosilactobacillus_vaginalis_MAG_01__testmultiplegenomes.RAST.CDS.593, Limosilactobacillus_vaginalis_MAG_01__testmultiplegenomes.RAST.CDS.979, Limosilactobacillus_vaginalis_MAG_01__testmultiplegenomes.RAST.CDS.978, Limosilactobacillus_vaginalis_MAG_01__testmultiplegenomes.RAST.CDS.982, Limosilactobacillus_vaginalis_MAG_01__testmultiplegenomes.RAST.CDS.663